One subsystem of 47678.1147 (emmamglass/PATHGENN), a genome-scale metabolic model of Bacteroides caccae: 5 reactions and 51 genes.
The model file names no subsystems; reactions are grouped by the subsystem or pathway that their identifiers have in BiGG, VMH, KEGG or MetaCyc, so a group may be only a fragment of its pathway.
Identifiers like cmb:CSW64_15645 are KEGG genes, often of other species, which seem to stand in for this genome's matching genes.

1. Sulfatide sulfohydrolase, EC 3.1.6.1, 3.1.6.8
   Sulfatide + H2O <=> Sulfate + Cerebroside + H+  (cytosol)
   Genes: cmb:CSW64_15645 or btho:Btheta7330_04967 or ahz:APS56_13700 or gog:C1280_04490 or bcac:CGC64_09985 or ttf:THTE_0881 or fnk:E1750_03475 or psl:Psta_3724 or pgs:CPT03_07300 or spik:EXU85_28155 or bcac:CGC64_04205 or phl:KKY_3091 or cbae:COR50_12360 or plw:D5F53_27840

2. Acylneuraminyl hydrolase, EC 3.2.1.18
   Cerebroside + 5-acetamido-3,5-dideoxy-D-glycero-beta-D-galacto-non-2-ulopyranosonate <=> GM4 + H2O  (cytosol)
   Genes: grw:FTO74_06220 or bcac:CGC64_15630 or erm:EYR00_12930 or tpyo:X956_00875 or bfr:BF4242 or bcac:CGC64_11165 or bcac:CGC64_15605

3. Digalactosylceramide galactohydrolase, EC 3.2.1.22
   Digalactosylceramide + H2O <=> beta D-Galactose + Cerebroside  (cytosol)
   Genes: dori:FH5T_01990 or bcac:CGC64_04690 or bxy:BXY_19750 or elz:FCS00_03410

4. R06099, EC 3.2.1.23
   LacCer + H2O <=> alpha-D-Galactose + Glucocerebroside  (cytosol)
   Genes: fgg:FSB75_17425 or bcac:CGC64_01000 or alus:STSP2_02529 or csto:CGC58_06395 or pmw:B2K_29645 or bcac:CGC64_03275 or fcm:BIW12_07185 or orh:Ornrh_0591 or bcac:CGC64_03515 or bcac:CGC64_04240 or psn:Pedsa_3402 or bcac:CGC64_07470 or bcac:CGC64_06895 or bcac:CGC64_07215 or bcac:CGC64_02935 or bcac:CGC64_16105 or bth:BT_0993 or alus:STSP2_02465 or ahe:Arch_1292 or bcac:CGC64_09270 or bcac:CGC64_08655 or tth:TT_P0220 or bcac:CGC64_16355 or pbk:Back11_57910

5. D-Glucosyl-N-acylsphingosine glucohydrolase, EC 3.2.1.45
   H2O + Glucocerebroside <=> Ceramide + ALPHA-D-GLUCOSE  (cytosol)
   Genes: pbd:PBOR_02125 or bcac:CGC64_09735

Subsystem: Sphingolipid metabolism